Lipids in Brevibacillus agri 5 2
Subsystem of EMBL GEMs Brevibacillus agri 5 2, a genome-scale metabolic model of Brevibacillus agri 5 2. It holds 7 reactions and 12 genes.
The model file names no subsystems; reactions are grouped by the subsystem or pathway that their identifiers have in BiGG, VMH, KEGG or MetaCyc, so a group may be only a fragment of its pathway.

reaction | equation | compartment | EC | gene rule | PMID
ACACT5r_1: Acetyl CoA C acyltransferase  decanoyl CoA | Acetyl-CoA + Decanoyl CoA <=> 3-Oxododecanoyl-CoA + Coenzyme A | cytosol | 2.3.1.16 | WP_025844039.1 | -
ACACT6r_1: Acetyl CoA C acyltransferase  dodecanoyl CoA | Acetyl-CoA + Dodecanoyl CoA n C120CoA <=> 3-Oxotetradecanoyl-CoA + Coenzyme A | cytosol | - | WP_025844039.1 | -
ACOAD20: Acyl CoA dehydrogenase  2 methylbutnoyl CoA | O2 + 2 2-Methylbutanoyl-CoA => 2 H2O + 2 Trans-2-Methylbut-2-enoyl-CoA | cytosol | 1.3.99.2 | BA6348_RS07030 or BA6348_RS18740 | -
ACOAD4_1: Acyl CoA dehydrogenase  decanoyl CoA | Nicotinamide adenine dinucleotide + Decanoyl CoA <=> Trans-Dec-2-enoyl-CoA + H+ + Nicotinamide adenine dinucleotide - reduced | cytosol | 1.1.1, 1.3.99.3 | BA6348_RS04810 or WP_025843663.1 | -
ACOAD5_1: Acyl CoA dehydrogenase  dodecanoyl CoA | Nicotinamide adenine dinucleotide + Dodecanoyl CoA n C120CoA <=> H+ + Nicotinamide adenine dinucleotide - reduced + Trans Dodec 2 enoyl CoA | cytosol | - | BA6348_RS04810 or WP_025843663.1 | -
HACOADr: 3 hydroxyacyl CoA dehydrogenase | Nicotinamide adenine dinucleotide + 3-Hydroxy-2-methylpropanoate => H+ + Nicotinamide adenine dinucleotide - reduced + S Methylmalonate semialdehyde | cytosol | - | WP_025844038.1 | -
KAS2: B-ketoacyl synthetase (n-C14:0) | Acetyl-CoA + 17 H+ + 6 Malonyl-CoA + 12 Nicotinamide adenine dinucleotide phosphate - reduced => 6 CO2 + 7 Coenzyme A + 5 H2O + 12 Nicotinamide adenine dinucleotide phosphate + Tetradecanoate (n-C14:0) | cytosol | 2.3.1.41 | fabZ and fabF and fabG and WP_005834340.1 and WP_007782432.1 and WP_025845502.1 | -